One subsystem of AGORA2 Acinetobacter baumannii ZWS1122, a genome-scale metabolic model of Acinetobacter baumannii ZWS1122, version 2.01: 8 reactions and 10 genes.

1. Acetoacetyl Coenzyme A:Acetate Coa-Transferase, EC 6.2.1.16
   Acetoacetate + ATP + Coenzyme A → Acetoacetyl-CoA + AMP + Diphosphate  (cytosol)
   Genes: (B825_RS21945 or B825_RS27335) or (unknown gene and (B825_RS27335 or B825_RS20530 or B825_RS21945))

2. Acetate Coenzyme A Ligase (ADP-Forming), EC 6.2.1.13
   ATP + Coenzyme A + Propionate → ADP + hydrogenphosphate + Propanoyl-CoA  (cytosol)
   Genes: B825_RS36335 and unknown gene

3. 2-Methylcitrate Synthase, EC 2.3.3.5
   Water + Oxaloacetate + Propanoyl-CoA → 2-methylcitrate(3-) + Coenzyme A + proton  (cytosol)
   Genes: B825_RS19770

4. 2-methylcitrate dehydratase, EC 4.2.1.79
   2-methylcitrate(3-) → (Z)-but-2-ene-1,2,3-tricarboxylate + Water  (cytosol)
   Genes: B825_RS19775

5. 2-Methylisocitrate Dehydratase, EC 4.2.1.99
   (Z)-but-2-ene-1,2,3-tricarboxylate + Water ⇌ (2S,3R)-3-hydroxybutane-1,2,3-tricarboxylate  (cytosol)
   Genes: B825_RS31670

6. methylisocitrate lyase, EC 4.1.3.30
   (2S,3R)-3-hydroxybutane-1,2,3-tricarboxylate ⇌ Pyruvate + Succinate  (cytosol)
   Genes: B825_RS19765

7. Phosphate acetyltransferase, EC 2.3.1.8
   hydrogenphosphate + Propanoyl-CoA → Coenzyme A + Propanoyl phosphate  (cytosol)
   Genes: B825_RS22365

8. Propionate kinase, EC 2.7.2.1
   ADP + Propanoyl phosphate ⇌ ATP + Propionate  (cytosol)
   Genes: B825_RS22370

Subsystem: Propanoate metabolism